One subsystem of KBase model GCF_000024725.1, a genome-scale metabolic model of Nitrosococcus halophilus Nc 4: 9 reactions and 14 genes.
The model file names no subsystems; reactions are grouped by the subsystem or pathway that their identifiers have in BiGG, VMH, KEGG or MetaCyc, so a group may be only a fragment of its pathway.

reaction | equation | compartment | EC | gene rule | PMID
hydrogenase (ubiquinone-8: 2 protons) | 2 H+ [cytosol] + H2 [cytosol] + Ubiquinone-8 [cytosol] => 2 H+ [extracellular space] + Ubiquinol-8 [cytosol] | several | 1.18.99.1 | NHAL_RS10450 and NHAL_RS08785 | -
succinate dehyrdogenase | FADH2 + Ubiquinone-8 => FAD + H+ + Ubiquinol-8 | cytosol | - | (NHAL_RS03470 and NHAL_RS03465) or NHAL_RS03455 or NHAL_RS03460 | -
quinone reductase | NADH + H+ + 2-Demethylmenaquinone 8 => NAD + 2-Demethylmenaquinol 8 | cytosol | 1.6.5.2, 1.6.5.3 | NHAL_RS00025 | -
NAD(P) transhydrogenase | NADH [cytosol] + NADP [cytosol] + 2 H+ [extracellular space] <=> NAD [cytosol] + NADPH [cytosol] + 2 H+ [cytosol] | several | 1.6.1.1 | NHAL_RS18765 and NHAL_RS18770 | -
Trimethylamine N-oxide reductase (demethylmenaquinol 8) | H+ [cytosol] + (CH3)3NO [cytosol] + 2-Demethylmenaquinol 8 [extracellular space] <=> H2O [cytosol] + (CH3)3N [cytosol] + 2-Demethylmenaquinone 8 [extracellular space] | several | - | NHAL_RS05355 | -
Trimethylamine N-oxide reductase (menaquinol 8) | H+ [cytosol] + (CH3)3NO [cytosol] + Menaquinol 8 [extracellular space] <=> H2O [cytosol] + (CH3)3N [cytosol] + Menaquinone 8 [extracellular space] | several | - | NHAL_RS05355 | -
NADH dehydrogenase (menaquinone-8 & 0 protons) | NADH + H+ + Menaquinone 8 => NAD + Menaquinol 8 | cytosol | 1.6.5.3 | NHAL_RS00025 | -
cytochrome oxidase bd (menaquinol-8: 2 protons) | 0.5 O2 [cytosol] + 2 H+ [cytosol] + Menaquinol 8 [cytosol] => H2O [cytosol] + 2 H+ [extracellular space] + Menaquinone 8 [cytosol] | several | - | NHAL_RS18725 or NHAL_RS10450 or NHAL_RS18720 or NHAL_RS10455 or NHAL_RS03455 | -
glycerol-3-phosphate dehydrogenase (menaquinone-8) | Glycerol-3-phosphate + Menaquinone 8 => Glycerone-phosphate + Menaquinol 8 | cytosol | 1.1.99.5 | NHAL_RS10310 | -

Subsystem: Oxidative Phosphorylation